Transport, extracellular in Streptococcus mutans N29
Subsystem of AGORA2 Streptococcus mutans N29, a genome-scale metabolic model of Streptococcus mutans N29, version 2.01. It holds 152 reactions and 105 genes.

1. 4-aminobenzoic acid transport via proton symport
   4-Aminobenzoate [extracellular space] + proton [extracellular space] => 4-Aminobenzoate [cytosol] + proton [cytosol]

2. Acetaldehyde Reversible Transport
   Acetaldehyde [extracellular space] <=> Acetaldehyde [cytosol]

3. N-acetylglucosamine transport via proton symport irreversible
   N-acetyl-D-glucosamine [extracellular space] + proton [extracellular space] => N-acetyl-D-glucosamine [cytosol] + proton [cytosol]

4. N-Acetyl-D-glucosamine transport via PEP:Pyr PTS, EC 2.7.1.69
   N-acetyl-D-glucosamine [extracellular space] + Phosphoenolpyruvate [cytosol] => N-acetyl-D-glucosamine 6-phosphate(2-) [cytosol] + Pyruvate [cytosol]
   Genes: unknown genes and SMU56_RS05010

5. R acetoin diffusion
   (R)-Acetoin [extracellular space] <=> (R)-Acetoin [cytosol]

6. acetate transporter
   Acetate [extracellular space] <=> Acetate [cytosol]

7. adenine transport in via proton symport
   Adenine [extracellular space] + proton [extracellular space] => Adenine [cytosol] + proton [cytosol]

8. Adenosylcobalamin transport via ABC system
   Adenosylcobalamin [extracellular space] + ATP [cytosol] + Water [cytosol] => Adenosylcobalamin [cytosol] + ADP [cytosol] + proton [cytosol] + hydrogenphosphate [cytosol]
   Genes: 857138.3.920_58.peg

9. L-alanyl-L-aspartate transport via ABC system
   L-alanyl-L-aspartate [extracellular space] + ATP [cytosol] + Water [cytosol] => ADP [cytosol] + L-alanyl-L-aspartate [cytosol] + proton [cytosol] + hydrogenphosphate [cytosol]
   Genes: SMU56_RS07980 or SMU56_RS07990 or SMU56_RS07985 or SMU56_RS08000

10. L-alanyl-L-glutamine transport via ABC system
   L-alanyl-L-glutamine [extracellular space] + ATP [cytosol] + Water [cytosol] => ADP [cytosol] + L-alanyl-L-glutamine [cytosol] + proton [cytosol] + hydrogenphosphate [cytosol]
   Genes: SMU56_RS07980 or SMU56_RS07990 or SMU56_RS07985 or SMU56_RS08000

11. L-alanyl-L-glutamate transport via ABC system
   L-alanyl-L-glutamate [extracellular space] + ATP [cytosol] + Water [cytosol] => ADP [cytosol] + L-alanyl-L-glutamate [cytosol] + proton [cytosol] + hydrogenphosphate [cytosol]
   Genes: SMU56_RS07980 or SMU56_RS07990 or SMU56_RS07985 or SMU56_RS08000

12. L-alanylglycine transport via ABC system
   L-alanylglycine [extracellular space] + ATP [cytosol] + Water [cytosol] => ADP [cytosol] + L-alanylglycine [cytosol] + proton [cytosol] + hydrogenphosphate [cytosol]
   Genes: SMU56_RS07980 or SMU56_RS07990 or SMU56_RS07985 or SMU56_RS08000

13. L-alanyl-L-histidine transport via ABC system
   L-alanyl-L-histidine [extracellular space] + ATP [cytosol] + Water [cytosol] => ADP [cytosol] + L-alanyl-L-histidine [cytosol] + proton [cytosol] + hydrogenphosphate [cytosol]
   Genes: SMU56_RS07980 or SMU56_RS07990 or SMU56_RS07985 or SMU56_RS08000

14. L-alanyl-L-leucine transport via ABC system
   L-alanyl-L-leucine [extracellular space] + ATP [cytosol] + Water [cytosol] => ADP [cytosol] + L-alanyl-L-leucine [cytosol] + proton [cytosol] + hydrogenphosphate [cytosol]
   Genes: SMU56_RS07980 or SMU56_RS07990 or SMU56_RS07985 or SMU56_RS08000

15. L-alanyl-L-threonine transport via ABC system
   L-alanyl-L-threonine [extracellular space] + ATP [cytosol] + Water [cytosol] => ADP [cytosol] + L-alanyl-L-threonine [cytosol] + proton [cytosol] + hydrogenphosphate [cytosol]
   Genes: SMU56_RS07980 or SMU56_RS07990 or SMU56_RS07985 or SMU56_RS08000

16. L-Alanine Reversible Transport via Proton Symport
   L-alanine [extracellular space] + proton [extracellular space] <=> L-alanine [cytosol] + proton [cytosol]

17. arbutin transport via PEP:Pyr PTS
   Arbutin [extracellular space] + Phosphoenolpyruvate [cytosol] => Arbutin 6-phosphate [cytosol] + Pyruvate [cytosol]
   Genes: unknown gene and SMU56_RS07710 and SMU56_RS05010 and SMU56_RS07710 and SMU56_RS07710

18. L-arabinose transport via ABC system, EC 3.6.3.17
   L-arabinose [extracellular space] + ATP [cytosol] + Water [cytosol] => ADP [cytosol] + L-arabinose [cytosol] + proton [cytosol] + hydrogenphosphate [cytosol]
   Genes: (SMU56_RS02225 and SMU56_RS02220 and SMU56_RS02215) or (SMU56_RS00420 or SMU56_RS02205)

19. L-arginine transport via ABC system, EC 3.6.3.21
   L-arginine [extracellular space] + ATP [cytosol] + Water [cytosol] => ADP [cytosol] + L-arginine [cytosol] + proton [cytosol] + hydrogenphosphate [cytosol]
   Genes: 857138.3.250_30.peg

20. arsenobetaine transport in via ABC system
   Arsenobetaine [extracellular space] + ATP [cytosol] + Water [cytosol] => ADP [cytosol] + Arsenobetaine [cytosol] + proton [cytosol] + hydrogenphosphate [cytosol]
   Genes: SMU56_RS00985 and SMU56_RS00990 and SMU56_RS00990

21. L-aspartate reversible transport via proton symport
   L-aspartate [extracellular space] + proton [extracellular space] <=> L-aspartate [cytosol] + proton [cytosol]

22. Biotin transport via ABC system
   ATP [cytosol] + Biotin [extracellular space] + Water [cytosol] => ADP [cytosol] + Biotin [cytosol] + proton [cytosol] + hydrogenphosphate [cytosol]
   Genes: 857138.3.1582_16.peg

23. butanesulfonate transport via ABC system
   ATP [cytosol] + butanesulfonate [extracellular space] + Water [cytosol] => ADP [cytosol] + butanesulfonate [cytosol] + proton [cytosol] + hydrogenphosphate [cytosol]
   Genes: unknown genes and SMU56_RS05435

24. Benzamide transport via proton symport
   Benzamide [extracellular space] + proton [extracellular space] <=> Benzamide [cytosol] + proton [cytosol]

25. beta-glucuronidase reaction product export Benzoate
   benzoate [cytosol] => benzoate [extracellular space]

26. Calcium transport via proton antiport, irreversible
   calcium(2+) [extracellular space] + proton [cytosol] => calcium(2+) [cytosol] + proton [extracellular space]

27. cadmium transport out via ABC system, EC 3.6.3.3, 3.6.3.46
   ATP [cytosol] + Cadmium [cytosol] + Water [cytosol] => ADP [cytosol] + Cadmium [extracellular space] + proton [cytosol] + hydrogenphosphate [cytosol]
   Genes: SMU56_RS01445

28. Cellobiose transport via ATP transporter
   ATP [cytosol] + cellobiose [extracellular space] + Water [cytosol] => ADP [cytosol] + cellobiose [cytosol] + proton [cytosol] + hydrogenphosphate [cytosol]

29. L-cysteinylglycine transport via ABC system
   ATP [cytosol] + L-cysteinylglycine [extracellular space] + Water [cytosol] => ADP [cytosol] + L-cysteinylglycine [cytosol] + proton [cytosol] + hydrogenphosphate [cytosol]
   Genes: SMU56_RS07980 or SMU56_RS07990 or SMU56_RS07985 or SMU56_RS08000

30. choline transport via ABC system
   ATP [cytosol] + Choline [extracellular space] + Water [cytosol] => ADP [cytosol] + Choline [cytosol] + proton [cytosol] + hydrogenphosphate [cytosol]
   Genes: SMU56_RS06930 and SMU56_RS06935 and SMU56_RS06925 and SMU56_RS06940

31. Choline ABC transport
   ATP [cytosol] + Choline sulfate [extracellular space] + Water [cytosol] => ADP [cytosol] + Choline sulfate [cytosol] + proton [cytosol] + hydrogenphosphate [cytosol]
   Genes: SMU56_RS06940 and SMU56_RS06925 and SMU56_RS06930 and SMU56_RS06935

32. CO2 Transporter via Diffusion
   Carbon dioxide [extracellular space] <=> Carbon dioxide [cytosol]

33. cobalt transport in/out via permease (no H+)
   Co2+ [cytosol] <=> Co2+ [extracellular space]
   Genes: SMU56_RS02725

34. L-carnitine transport via ABC system
   ATP [cytosol] + L-Carnitine [extracellular space] + Water [cytosol] => ADP [cytosol] + L-Carnitine [cytosol] + proton [cytosol] + hydrogenphosphate [cytosol]
   Genes: SMU56_RS06940 and SMU56_RS06925 and SMU56_RS06930 and SMU56_RS06935

35. Crotono-betaine ABC transport
   ATP [cytosol] + crotonobetaine [extracellular space] + Water [cytosol] => ADP [cytosol] + crotonobetaine [cytosol] + proton [cytosol] + hydrogenphosphate [cytosol]
   Genes: SMU56_RS00990 and SMU56_RS00985 and SMU56_RS00990

36. L-cysteine transport via ABC system, EC 3.6.3.21
   ATP [cytosol] + L-cysteine [extracellular space] + Water [cytosol] => ADP [cytosol] + L-cysteine [cytosol] + proton [cytosol] + hydrogenphosphate [cytosol]
   Genes: 857138.3.43_20.peg or 857138.3.44_19.peg or 857138.3.857_19.peg

37. diacetyl transport out via proton antiport
   Diacetyl [cytosol] + proton [extracellular space] => Diacetyl [extracellular space] + proton [cytosol]

38. M-diaminopimelic acid ABC transport
   meso-2,6-Diaminoheptanedioate [extracellular space] + ATP [cytosol] + Water [cytosol] => meso-2,6-Diaminoheptanedioate [cytosol] + ADP [cytosol] + proton [cytosol] + hydrogenphosphate [cytosol]

39. Gemcitabine (2,2-difluorodeoxycytidine) Purine nucleoside ABC transporter
   ATP [cytosol] + Gemcitabine [extracellular space] + Water [cytosol] => ADP [cytosol] + Gemcitabine [cytosol] + proton [cytosol] + hydrogenphosphate [cytosol]
   Genes: 857138.3.739_22.peg or 857138.3.740_23.peg or 857138.3.741_24.peg or 857138.3.742_25.peg

40. 2,2-Difluorodeoxyuridine export
   2,2-Difluorodeoxyuridine [cytosol] => 2,2-Difluorodeoxyuridine [extracellular space]
   Genes: 857138.3.739_22.peg or 857138.3.740_23.peg or 857138.3.741_24.peg or 857138.3.742_25.peg

41. ethanesulfonate transport via ABC system
   ATP [cytosol] + ethanesulfonate [extracellular space] + Water [cytosol] => ADP [cytosol] + ethanesulfonate [cytosol] + proton [cytosol] + hydrogenphosphate [cytosol]
   Genes: SMU56_RS05435 and unknown genes

42. ethanol reversible transport via proton symport
   Ethanol [extracellular space] + proton [extracellular space] <=> Ethanol [cytosol] + proton [cytosol]

43. iron (II) transport via ABC system
   ATP [cytosol] + Fe2+ [extracellular space] + Water [cytosol] => ADP [cytosol] + Fe2+ [cytosol] + proton [cytosol] + hydrogenphosphate [cytosol]
   Genes: SMU56_RS00560

44. iron (III) transport via ABC system, EC 3.6.3.30
   ATP [cytosol] + Fe3+ [extracellular space] + Water [cytosol] => ADP [cytosol] + Fe3+ [cytosol] + proton [cytosol] + hydrogenphosphate [cytosol]

45. Ferrichrome transport via ABC module
   ATP [cytosol] + Ferrichrome [extracellular space] + Water [cytosol] => ADP [cytosol] + Ferrichrome [cytosol] + proton [cytosol] + hydrogenphosphate [cytosol]
   Genes: unknown genes and SMU56_RS07785

46. iron (III) dicitrate transport via ABC system
   ATP [cytosol] + 2 Citrate [extracellular space] + Fe3+ [extracellular space] + Water [cytosol] => ADP [cytosol] + 2 Citrate [cytosol] + Fe3+ [cytosol] + proton [cytosol] + hydrogenphosphate [cytosol]
   Genes: SMU56_RS07780

47. formate transport via diffusion
   Formate [extracellular space] <=> Formate [cytosol]

48. D-fructose transport via PEP:Pyr PTS
   D-Fructose [extracellular space] + Phosphoenolpyruvate [cytosol] => D-Fructose 1-phosphate [cytosol] + Pyruvate [cytosol]
   Genes: SMU56_RS05010 and SMU56_RS02090 and SMU56_RS02090 and unknown gene and SMU56_RS02090

49. Transport of D-Fructose via Uniport
   D-Fructose [extracellular space] <=> D-Fructose [cytosol]

50. Galactitol transport via PEP:Pyr PTS
   galactitol [extracellular space] + Phosphoenolpyruvate [cytosol] => Galactitol 1-phosphate [cytosol] + Pyruvate [cytosol]
   Genes: unknown gene and SMU56_RS05010 and unknown genes

51. D-galactose transport via ABC system, EC 3.6.3.17
   ATP [cytosol] + D-Galactose [extracellular space] + Water [cytosol] => ADP [cytosol] + D-Galactose [cytosol] + proton [cytosol] + hydrogenphosphate [cytosol]

52. D-glucosamine transport via PEP:Pyr PTS
   D-Glucosamine [extracellular space] + Phosphoenolpyruvate [cytosol] => D-Glucosamine 6-phosphate [cytosol] + Pyruvate [cytosol]
   Genes: SMU56_RS05010 and unknown gene

53. gbbtn[c] ABC transport
   ATP [cytosol] + gamma-butyrobetaine [extracellular space] + Water [cytosol] => ADP [cytosol] + gamma-butyrobetaine [cytosol] + proton [cytosol] + hydrogenphosphate [cytosol]
   Genes: SMU56_RS00990 and SMU56_RS00985 and SMU56_RS00990

54. Glycoaldehydye reversible transport
   glycolaldehyde [extracellular space] <=> glycolaldehyde [cytosol]

55. D-glucose transport via ABC system, EC 3.6.3.17
   ATP [cytosol] + D-glucose [extracellular space] + Water [cytosol] => ADP [cytosol] + D-glucose [cytosol] + proton [cytosol] + hydrogenphosphate [cytosol]
   Genes: (SMU56_RS02215 and SMU56_RS02225 and SMU56_RS02220) or (SMU56_RS00420 or SMU56_RS02205)

56. D-glucose transport via PEP:Pyr PTS
   D-glucose [extracellular space] + Phosphoenolpyruvate [cytosol] => D-Glucose 6-phosphate [cytosol] + Pyruvate [cytosol]
   Genes: unknown genes and SMU56_RS05010 and unknown gene) or (SMU56_RS01405 and SMU56_RS01405)

57. L-glutamine transport via ABC system, EC 3.6.3.21
   ATP [cytosol] + L-glutamine [extracellular space] + Water [cytosol] => ADP [cytosol] + L-glutamine [cytosol] + proton [cytosol] + hydrogenphosphate [cytosol]
   Genes: 857138.3.362_25.peg

58. L-glutamate transport via proton symport, reversible
   L-glutamate [extracellular space] + proton [extracellular space] <=> L-glutamate [cytosol] + proton [cytosol]

59. Glycyl-L-asparagine transport via ABC system
   ATP [cytosol] + Glycyl-L-asparagine [extracellular space] + Water [cytosol] => ADP [cytosol] + Glycyl-L-asparagine [cytosol] + proton [cytosol] + hydrogenphosphate [cytosol]
   Genes: SMU56_RS07980 or SMU56_RS07990 or SMU56_RS07985 or SMU56_RS08000

60. Glycyl-L-aspartate transport via ABC system
   ATP [cytosol] + Glycyl-L-aspartate [extracellular space] + Water [cytosol] => ADP [cytosol] + Glycyl-L-aspartate [cytosol] + proton [cytosol] + hydrogenphosphate [cytosol]
   Genes: SMU56_RS07980 or SMU56_RS07990 or SMU56_RS07985 or SMU56_RS08000

61. Glycine betaine transport via ABC system
   ATP [cytosol] + glycine betaine [extracellular space] + Water [cytosol] => ADP [cytosol] + glycine betaine [cytosol] + proton [cytosol] + hydrogenphosphate [cytosol]
   Genes: (SMU56_RS00990 and SMU56_RS00985 and SMU56_RS00990) or SMU56_RS00820 or SMU56_RS00825 or SMU56_RS00985

62. Gly-Cys ABC transporter
   ATP [cytosol] + Gly-Cys [extracellular space] + Water [cytosol] => ADP [cytosol] + Gly-Cys [cytosol] + proton [cytosol] + hydrogenphosphate [cytosol]
   Genes: SMU56_RS07980 or SMU56_RS07990 or SMU56_RS07985 or SMU56_RS08000

63. Glycyl-L-glutamine transport via ABC system
   ATP [cytosol] + Glycyl-L-glutamine [extracellular space] + Water [cytosol] => ADP [cytosol] + Glycyl-L-glutamine [cytosol] + proton [cytosol] + hydrogenphosphate [cytosol]
   Genes: SMU56_RS07980 or SMU56_RS07990 or SMU56_RS07985 or SMU56_RS08000

64. Glycyl-L-glutamate transport via ABC system
   ATP [cytosol] + Glycyl-L-glutamate [extracellular space] + Water [cytosol] => ADP [cytosol] + Glycyl-L-glutamate [cytosol] + proton [cytosol] + hydrogenphosphate [cytosol]
   Genes: SMU56_RS07980 or SMU56_RS07990 or SMU56_RS07985 or SMU56_RS08000

65. Transport of Glycylleucine by the Apical Pept1 Amino Acid Transporters
   Glycylleucine [extracellular space] + proton [extracellular space] => Glycylleucine [cytosol] + proton [cytosol]
   Genes: SMU56_RS07980 or SMU56_RS07990 or SMU56_RS07985 or SMU56_RS08000

66. Glycyl-L-methionine transport via ABC system
   ATP [cytosol] + Glycyl-L-methionine [extracellular space] + Water [cytosol] => ADP [cytosol] + Glycyl-L-methionine [cytosol] + proton [cytosol] + hydrogenphosphate [cytosol]
   Genes: SMU56_RS07980 or SMU56_RS07990 or SMU56_RS07985 or SMU56_RS08000

67. Glycyl-L-phenylalanine transport via ABC system
   ATP [cytosol] + Glycylphenylalanine [extracellular space] + Water [cytosol] => ADP [cytosol] + Glycylphenylalanine [cytosol] + proton [cytosol] + hydrogenphosphate [cytosol]
   Genes: SMU56_RS07980 or SMU56_RS07990 or SMU56_RS07985 or SMU56_RS08000

68. Glycyl-L-proline transport via ABC system
   ATP [cytosol] + Glycylproline [extracellular space] + Water [cytosol] => ADP [cytosol] + Glycylproline [cytosol] + proton [cytosol] + hydrogenphosphate [cytosol]
   Genes: SMU56_RS07980 or SMU56_RS07990 or SMU56_RS07985 or SMU56_RS08000

69. Glycyl-L-tyrosine transport via ABC system
   ATP [cytosol] + Glycyl-L-tyrosine [extracellular space] + Water [cytosol] => ADP [cytosol] + Glycyl-L-tyrosine [cytosol] + proton [cytosol] + hydrogenphosphate [cytosol]
   Genes: SMU56_RS07980 or SMU56_RS07990 or SMU56_RS07985 or SMU56_RS08000

70. guanine transport in via proton symport
   Guanine [extracellular space] + proton [extracellular space] => Guanine [cytosol] + proton [cytosol]

71. H2O Transport via Diffusion
   Water [extracellular space] <=> Water [cytosol]

72. Heme transport via ABC system, EC 3.6.3.41
   ATP [cytosol] + Water [cytosol] + Protoheme [extracellular space] => ADP [cytosol] + proton [cytosol] + Protoheme [cytosol] + hydrogenphosphate [cytosol]

73. hexanesulfonate transport via ABC system
   ATP [cytosol] + Water [cytosol] + hexanesulfonate [extracellular space] => ADP [cytosol] + proton [cytosol] + hexanesulfonate [cytosol] + hydrogenphosphate [cytosol]
   Genes: unknown genes and SMU56_RS05435

74. Mercury (Hg+2) ABC transporter
   ATP [cytosol] + Water [cytosol] + Hg2+ [cytosol] => ADP [cytosol] + proton [cytosol] + Hg2+ [extracellular space] + hydrogenphosphate [cytosol]
   Genes: SMU56_RS01445

75. Transport of L-Histidine by Y+ Transporter
   L-histidine [cytosol] <=> L-histidine [extracellular space]
   Genes: 857138.3.1050_16.peg

76. Hydroxymethylpyrimidine transport via ABC
   4-Amino-5-hydroxymethyl-2-methylpyrimidine [extracellular space] + ATP [cytosol] + Water [cytosol] => 4-Amino-5-hydroxymethyl-2-methylpyrimidine [cytosol] + ADP [cytosol] + proton [cytosol] + hydrogenphosphate [cytosol]
   Genes: 857138.3.94.peg

77. L-isoleucine transport via ABC system
   ATP [cytosol] + Water [cytosol] + L-isoleucine [extracellular space] => ADP [cytosol] + proton [cytosol] + L-isoleucine [cytosol] + hydrogenphosphate [cytosol]
   Genes: 857138.3.206_22.peg or 857138.3.207_23.peg or 857138.3.208_26.peg or 857138.3.209_25.peg or 857138.3.210_24.peg

78. Inulin import through ABC transport system
   ATP [cytosol] + Water [cytosol] + Chicory inulin [extracellular space] => ADP [cytosol] + proton [cytosol] + Chicory inulin [cytosol] + hydrogenphosphate [cytosol]

79. isethionate transport via ABC system
   ATP [cytosol] + Water [cytosol] + Isethionic acid [extracellular space] => ADP [cytosol] + proton [cytosol] + Isethionic acid [cytosol] + hydrogenphosphate [cytosol]
   Genes: SMU56_RS05435 and unknown genes

80. Lactose transport via PEP:Pyr PTS, EC 2.8.3.1
   Lactose [extracellular space] + Phosphoenolpyruvate [cytosol] => Lactose 6-phosphate [cytosol] + Pyruvate [cytosol]
   Genes: SMU56_RS04075 or SMU56_RS04070 or SMU56_RS04075

81. L-cysteate transport via ABC system
   L-cysteate(1-) [extracellular space] + ATP [cytosol] + Water [cytosol] => L-cysteate(1-) [cytosol] + ADP [cytosol] + proton [cytosol] + hydrogenphosphate [cytosol]
   Genes: SMU56_RS05435 and unknown genes

82. L-leucine transport via ABC system
   ATP [cytosol] + Water [cytosol] + L-leucine [extracellular space] => ADP [cytosol] + proton [cytosol] + L-leucine [cytosol] + hydrogenphosphate [cytosol]
   Genes: 857138.3.206_22.peg or 857138.3.207_23.peg or 857138.3.208_26.peg or 857138.3.209_25.peg or 857138.3.210_24.peg

83. L-leucine reversible transport via proton symport
   proton [extracellular space] + L-leucine [extracellular space] <=> proton [cytosol] + L-leucine [cytosol]

84. L-lysine reversible transport via proton symport
   proton [extracellular space] + L-lysine [extracellular space] <=> proton [cytosol] + L-lysine [cytosol]
   Genes: 857138.3.249_28.peg

85. L-Lactate Reversible Transport via Proton Symport
   proton [extracellular space] + L-lactate [extracellular space] <=> proton [cytosol] + L-lactate [cytosol]

86. maltohexaose transport via ABC system
   ATP [cytosol] + Water [cytosol] + Maltohexaose [extracellular space] => ADP [cytosol] + proton [cytosol] + Maltohexaose [cytosol] + hydrogenphosphate [cytosol]
   Genes: SMU56_RS00410 or SMU56_RS00415 or SMU56_RS00405

87. Maltotriose transport via ABC system, EC 3.6.3
   ATP [cytosol] + Water [cytosol] + maltotriose [extracellular space] => ADP [cytosol] + proton [cytosol] + maltotriose [cytosol] + hydrogenphosphate [cytosol]
   Genes: SMU56_RS00405 and SMU56_RS00415 and unknown gene and SMU56_RS00410

88. maltose transport via ABC system, EC 3.6.3.19
   ATP [cytosol] + Water [cytosol] + Maltose [extracellular space] => ADP [cytosol] + proton [cytosol] + Maltose [cytosol] + hydrogenphosphate [cytosol]
   Genes: (SMU56_RS02215 and SMU56_RS02225 and SMU56_RS02220) or (SMU56_RS00420 or SMU56_RS02205) or (SMU56_RS00415 and SMU56_RS00405 and SMU56_RS00410)

89. maltose transport via PEP:Pyr PTS
   Maltose [extracellular space] + Phosphoenolpyruvate [cytosol] => Maltose 6-phosphate [cytosol] + Pyruvate [cytosol]
   Genes: SMU56_RS01405 and SMU56_RS01405 and SMU56_RS05010 and unknown gene

90. mannotriose transport via ABC transporter
   ATP [cytosol] + Water [cytosol] + mannotriose (beta-1,4) [extracellular space] => ADP [cytosol] + proton [cytosol] + mannotriose (beta-1,4) [cytosol] + hydrogenphosphate [cytosol]

91. mannose transport via ABC transporter
   ATP [cytosol] + Water [cytosol] + D-Mannose [extracellular space] => ADP [cytosol] + proton [cytosol] + D-Mannose [cytosol] + hydrogenphosphate [cytosol]

92. D-mannose transport via PEP:Pyr PTS
   D-Mannose [extracellular space] + Phosphoenolpyruvate [cytosol] => D-Mannose 6-phosphate [cytosol] + Pyruvate [cytosol]
   Genes: SMU56_RS05335 or (SMU56_RS05340 and SMU56_RS05345 and SMU56_RS05010 and SMU56_RS05345 and unknown gene)

93. melibiose transport via ABC system (import)
   ATP [cytosol] + Water [cytosol] + Melibiose [extracellular space] => ADP [cytosol] + proton [cytosol] + Melibiose [cytosol] + hydrogenphosphate [cytosol]

94. L-methionyl-L-alanine transport via ABC system
   ATP [cytosol] + Water [cytosol] + L-methionyl-L-alanine [extracellular space] => ADP [cytosol] + proton [cytosol] + L-methionyl-L-alanine [cytosol] + hydrogenphosphate [cytosol]
   Genes: SMU56_RS07980 or SMU56_RS07990 or SMU56_RS07985 or SMU56_RS08000

95. D-methionine transport via ABC system
   ATP [cytosol] + Water [cytosol] + D-Methionine [extracellular space] => ADP [cytosol] + proton [cytosol] + D-Methionine [cytosol] + hydrogenphosphate [cytosol]
   Genes: SMU56_RS05200 and SMU56_RS05185 and unknown gene

96. L-methionine S-oxide transport via ABC system
   ATP [cytosol] + Water [cytosol] + L-Methionine Sulfoxide [extracellular space] => ADP [cytosol] + proton [cytosol] + L-Methionine Sulfoxide [cytosol] + hydrogenphosphate [cytosol]
   Genes: SMU56_RS05185 and unknown gene and SMU56_RS05200

97. L-methionine R-oxide transport via ABC system
   ATP [cytosol] + Water [cytosol] + L-methionine-R-sulfoxide [extracellular space] => ADP [cytosol] + proton [cytosol] + L-methionine-R-sulfoxide [cytosol] + hydrogenphosphate [cytosol]
   Genes: SMU56_RS05200 and SMU56_RS05185 and unknown gene

98. L-methionine transport via ABC system
   ATP [cytosol] + Water [cytosol] + L-methionine [extracellular space] => ADP [cytosol] + proton [cytosol] + L-methionine [cytosol] + hydrogenphosphate [cytosol]
   Genes: 857138.3.247_23.peg or 857138.3.848_28.peg or 857138.3.849_27.peg or 857138.3.850_26.peg or 857138.3.854_23.peg or 857138.3.856_25.peg

99. mannitol transport via PEP:Pyr PTS
   D-Mannitol [extracellular space] + Phosphoenolpyruvate [cytosol] => D-Mannitol 1-phosphate [cytosol] + Pyruvate [cytosol]
   Genes: SMU56_RS06020 and SMU56_RS06010 and unknown gene and SMU56_RS06020 and SMU56_RS05010

100. manganese transport via ABC system, EC 3.6.3.35
   ATP [cytosol] + Water [cytosol] + Mn2+ [extracellular space] => ADP [cytosol] + proton [cytosol] + Mn2+ [cytosol] + hydrogenphosphate [cytosol]
   Genes: SMU56_RS01465 and SMU56_RS01470 and unknown gene and SMU56_RS01475

101. manganese transport in via proton symport
   proton [extracellular space] + Mn2+ [extracellular space] => proton [cytosol] + Mn2+ [cytosol]
   Genes: SMU56_RS04650

102. MOPS transport via ABC system
   ATP [cytosol] + Water [cytosol] + 3-(n-Morpholino)Propanesulfonic Acid [extracellular space] => ADP [cytosol] + proton [cytosol] + 3-(n-Morpholino)Propanesulfonic Acid [cytosol] + hydrogenphosphate [cytosol]
   Genes: unknown genes and SMU56_RS05435

103. methanesulfonate transport via ABC system (periplasm)
   ATP [cytosol] + Water [cytosol] + methanesulfonate [extracellular space] => ADP [cytosol] + proton [cytosol] + methanesulfonate [cytosol] + hydrogenphosphate [cytosol]
   Genes: SMU56_RS05435 and unknown genes

104. Nicotinic acid transport in via ABC transporter
   ATP [cytosol] + Water [cytosol] + Nicotinate [extracellular space] => ADP [cytosol] + proton [cytosol] + Nicotinate [cytosol] + hydrogenphosphate [cytosol]
   Genes: 857138.3.1116.peg

105. Nicotinamide transport by proton symport reversible
   proton [cytosol] + Nicotinamide [cytosol] <=> proton [extracellular space] + Nicotinamide [extracellular space]

106. Transport of Ammonium ion, EC 3.2.1.18
   Ammonium [extracellular space] <=> Ammonium [cytosol]

107. NMN permease
   NMN [extracellular space] => NMN [cytosol]
   Genes: 857138.3.352_8.peg

108. O2 transport in via diffusion
   O2 [extracellular space] => O2 [cytosol]

109. Lead (Pb+2) ABC transporter
   ATP [cytosol] + Water [cytosol] + Lead [cytosol] => ADP [cytosol] + proton [cytosol] + Lead [extracellular space] + hydrogenphosphate [cytosol]
   Genes: SMU56_RS01445

110. phosphate transport via ABC system, EC 3.6.3.27
   ATP [cytosol] + Water [cytosol] + hydrogenphosphate [extracellular space] => ADP [cytosol] + proton [cytosol] + 2 hydrogenphosphate [cytosol]
   Genes: SMU56_RS05815 and SMU56_RS05820 and SMU56_RS05810 and (SMU56_RS05800 or SMU56_RS05805)

111. Pantothenate transport via ECF transporter
   ATP [cytosol] + Water [cytosol] + (R)-Pantothenate [extracellular space] => ADP [cytosol] + proton [cytosol] + hydrogenphosphate [cytosol] + (R)-Pantothenate [cytosol]
   Genes: 857138.3.1732.peg

112. L-proline transport via ABC system
   ATP [cytosol] + Water [cytosol] + L-proline [extracellular space] => ADP [cytosol] + proton [cytosol] + hydrogenphosphate [cytosol] + L-proline [cytosol]
   Genes: SMU56_RS00820 or SMU56_RS00825

113. Putrescine-ABC transport, EC 3.6.3.31
   ATP [cytosol] + Water [cytosol] + Putrescine [extracellular space] => ADP [cytosol] + proton [cytosol] + hydrogenphosphate [cytosol] + Putrescine [cytosol]
   Genes: unknown genes and SMU56_RS07700 and SMU56_RS07690 and SMU56_RS07685 and SMU56_RS07695

114. Pyridoxamine transport via ECF transporter
   ATP [cytosol] + Water [cytosol] + Pyridoxamine [extracellular space] => ADP [cytosol] + proton [cytosol] + hydrogenphosphate [cytosol] + Pyridoxamine [cytosol]

115. Pyridoxine transport via ECF transporter
   ATP [cytosol] + Water [cytosol] + Pyridoxine [extracellular space] => ADP [cytosol] + proton [cytosol] + hydrogenphosphate [cytosol] + Pyridoxine [cytosol]
   Genes: 857138.3.343_17.peg

116. Ubiquinone-8 uptake via ABC transporter
   ATP [cytosol] + Water [cytosol] + Ubiquinone-8 [extracellular space] => ADP [cytosol] + proton [cytosol] + hydrogenphosphate [cytosol] + Ubiquinone-8 [cytosol]

117. raffinose transport via ABC system (import)
   ATP [cytosol] + Water [cytosol] + Raffinose [extracellular space] => ADP [cytosol] + proton [cytosol] + hydrogenphosphate [cytosol] + Raffinose [cytosol]

118. riboflavin transport in via proton symport reversible
   proton [extracellular space] + Riboflavin [extracellular space] <=> proton [cytosol] + Riboflavin [cytosol]
   Genes: SMU56_RS08420

119. Riboflavin Transport (ATP Dependent)
   ATP [cytosol] + Water [cytosol] + Riboflavin [extracellular space] => ADP [cytosol] + proton [cytosol] + hydrogenphosphate [cytosol] + Riboflavin [cytosol]
   Genes: 857138.3.176.peg

120. salicin transport via PEP:Pyr PTS
   Phosphoenolpyruvate [cytosol] + Salicin [extracellular space] => Pyruvate [cytosol] + Salicin 6-phosphate [cytosol]
   Genes: unknown gene and SMU56_RS07710 and SMU56_RS05010 and SMU56_RS07710 and SMU56_RS07710

121. D sorbitol transport via PEPPyr PTS
   Phosphoenolpyruvate [cytosol] + D-glucitol [extracellular space] => Pyruvate [cytosol] + D-Sorbitol 6-phosphate [cytosol]
   Genes: SMU56_RS03760 and unknown gene and SMU56_RS03765 and SMU56_RS03755 and SMU56_RS05010

122. D sorbitol transport in via proton symport
   proton [extracellular space] + D-glucitol [extracellular space] <=> proton [cytosol] + D-glucitol [cytosol]

123. L-serine reversible transport via proton symport
   proton [extracellular space] + L-serine [extracellular space] <=> proton [cytosol] + L-serine [cytosol]

124. sulfate transport in via proton symport
   proton [extracellular space] + sulfate [extracellular space] <=> proton [cytosol] + sulfate [cytosol]

125. spermidine transport via ABC system, EC 3.6.3.31
   ATP [cytosol] + Water [cytosol] + Spermidine [extracellular space] => ADP [cytosol] + proton [cytosol] + hydrogenphosphate [cytosol] + Spermidine [cytosol]
   Genes: SMU56_RS07700 and unknown genes and SMU56_RS07690 and SMU56_RS07685 and SMU56_RS07695 and unknown gene

126. stachyose transport via ABC system (import)
   ATP [cytosol] + Water [cytosol] + Stachyose [extracellular space] => ADP [cytosol] + proton [cytosol] + hydrogenphosphate [cytosol] + Stachyose [cytosol]

127. Succinate transport via diffusion
   Succinate [cytosol] <=> Succinate [extracellular space]

128. sucrose transport via PEP:Pyr PTS, EC 2.7.1.69
   Phosphoenolpyruvate [cytosol] + Sucrose [extracellular space] => Pyruvate [cytosol] + Sucrose 6-phosphate [cytosol]
   Genes: SMU56_RS05010 and SMU56_RS02780 and unknown gene and SMU56_RS02780

129. sulfoacetate transport via ABC system
   ATP [cytosol] + Water [cytosol] + sulfoacetate [extracellular space] => ADP [cytosol] + proton [cytosol] + hydrogenphosphate [cytosol] + sulfoacetate [cytosol]
   Genes: SMU56_RS05435 and unknown genes

130. taurine transport via ABC system, EC 3.6.3.36
   ATP [cytosol] + Water [cytosol] + Taurine [extracellular space] => ADP [cytosol] + proton [cytosol] + hydrogenphosphate [cytosol] + Taurine [cytosol]
   Genes: unknown genes and SMU56_RS05435

131. thiamine transport via ABC system
   ATP [cytosol] + Water [cytosol] + Thiamin [extracellular space] => ADP [cytosol] + proton [cytosol] + hydrogenphosphate [cytosol] + Thiamin [cytosol]
   Genes: 857138.3.918.peg

132. L-threonine reversible transport via proton symport
   proton [extracellular space] + L-threonine [extracellular space] <=> proton [cytosol] + L-threonine [cytosol]

133. trehalose transport via PEP:Pyr PTS, EC 2.7.1.69
   Phosphoenolpyruvate [cytosol] + Trehalose [extracellular space] => Pyruvate [cytosol] + alpha,alpha-Trehalose 6-phosphate [cytosol]
   Genes: SMU56_RS01360 and SMU56_RS05010 and SMU56_RS01360 and unknown gene

134. uracil transport in via proton symport reversible
   proton [extracellular space] + uracil [extracellular space] <=> proton [cytosol] + uracil [cytosol]
   Genes: SMU56_RS02020 or WP_002281573.1

135. L-valine transport via ABC system
   ATP [cytosol] + Water [cytosol] + L-valine [extracellular space] => ADP [cytosol] + proton [cytosol] + hydrogenphosphate [cytosol] + L-valine [cytosol]
   Genes: 857138.3.206_22.peg or 857138.3.207_23.peg or 857138.3.208_26.peg or 857138.3.209_25.peg or 857138.3.210_24.peg

136. D-xylitol transport via ABC system
   ATP [cytosol] + Water [cytosol] + xylitol [extracellular space] => ADP [cytosol] + proton [cytosol] + hydrogenphosphate [cytosol] + xylitol [cytosol]

137. zinc transport via ABC system, EC 3.6.3.5
   ATP [cytosol] + Water [cytosol] + Zinc [extracellular space] => ADP [cytosol] + proton [cytosol] + hydrogenphosphate [cytosol] + Zinc [cytosol]
   Genes: (SMU56_RS02815 or SMU56_RS08970) and SMU56_RS02820 and unknown gene

138. Major Facilitator(MFS) TCDB:2.A.1.14.6
   Chloride [extracellular space] <=> Chloride [cytosol]
   Genes: SMU56_RS00685 or SMU56_RS00680

139. 7-Aminoclonazepam transport, reversible, hypothetical reaction
   7-Aminoclonazepam [extracellular space] <=> 7-Aminoclonazepam [cytosol]

140. 7-Amino Nitrozepam transport, reversible, hypothetical reaction
   7-Amino Nitrozepam [extracellular space] <=> 7-Amino Nitrozepam [cytosol]

141. Chloramphenicol transport, reversible, hypothetical reaction
   Chloramphenicol [extracellular space] <=> Chloramphenicol [cytosol]

142. Clonazepam transport, reversible, hypothetical reaction
   Clonazepam [extracellular space] <=> Clonazepam [cytosol]

143. Nitrosochloramphenicol transport, reversible, hypothetical reaction
   Nitrosochloramphenicol [extracellular space] <=> Nitrosochloramphenicol [cytosol]

144. Nitrazepam transport, reversible, hypothetical reaction
   Nitrazepam, Benzalin, Neozepam [extracellular space] <=> Nitrazepam, Benzalin, Neozepam [cytosol]

145. Copper transport via ABC system, EC 3.6.3.4
   ATP [cytosol] + Cu2+ [extracellular space] + Water [cytosol] => ADP [cytosol] + Cu2+ [cytosol] + proton [cytosol] + hydrogenphosphate [cytosol]
   Genes: SMU56_RS08950 or SMU56_RS01445

146. Copper export via ATPase, EC 3.6.3, 3.6.3.4
   ATP [cytosol] + Cu2+ [cytosol] + Water [cytosol] => ADP [cytosol] + Cu2+ [extracellular space] + proton [cytosol] + hydrogenphosphate [cytosol]
   Genes: SMU56_RS01445 or SMU56_RS08950

147. Folate Transport by ABCa11
   ATP [cytosol] + Folate [cytosol] + Water [cytosol] => ADP [cytosol] + Folate [extracellular space] + proton [cytosol] + hydrogenphosphate [cytosol]
   Genes: 857138.3.509_26.peg or 857138.3.510_27.peg or 857138.3.880_25.peg

148. Folate transport via ECF transporter
   ATP [cytosol] + Folate [extracellular space] + Water [cytosol] => ADP [cytosol] + Folate [cytosol] + proton [cytosol] + hydrogenphosphate [cytosol]

149. potassium transport via uniport reversible (facilitated diffusion)
   potassium [extracellular space] <=> potassium [cytosol]

150. potassium proton antiporter irreversible
   proton [extracellular space] + potassium [cytosol] => proton [cytosol] + potassium [extracellular space]
   Genes: SMU56_RS08450 or (SMU56_RS08445 or SMU56_RS03370 or SMU56_RS03375)

151. magnesium transport via ABC system, EC 3.6.3.2
   ATP [cytosol] + Water [cytosol] + magnesium [extracellular space] => ADP [cytosol] + proton [cytosol] + magnesium [cytosol] + hydrogenphosphate [cytosol]

152. magnesium transport in/out via permease (no H+)
   magnesium [cytosol] <=> magnesium [extracellular space]
   Genes: I6L88_RS00540 [WP_002262667.1] or SMU56_RS02725

Genes: SMU56_RS05010, 857138.3.920_58.peg, SMU56_RS07980, SMU56_RS07990, SMU56_RS07985, SMU56_RS08000, SMU56_RS07710, SMU56_RS02225, SMU56_RS02220, SMU56_RS02215, SMU56_RS00420, SMU56_RS02205, 857138.3.250_30.peg, SMU56_RS00985, SMU56_RS00990, 857138.3.1582_16.peg, SMU56_RS05435, SMU56_RS01445, SMU56_RS06930, SMU56_RS06935, SMU56_RS06925, SMU56_RS06940, SMU56_RS02725, 857138.3.43_20.peg, 857138.3.44_19.peg, 857138.3.857_19.peg, SMU56_RS08950, 857138.3.739_22.peg, 857138.3.740_23.peg, 857138.3.741_24.peg, 857138.3.742_25.peg, SMU56_RS00560, SMU56_RS07785, SMU56_RS07780, 857138.3.509_26.peg, 857138.3.510_27.peg, 857138.3.880_25.peg, SMU56_RS02090, SMU56_RS01405, 857138.3.362_25.peg, SMU56_RS00820, SMU56_RS00825, 857138.3.1050_16.peg, 857138.3.94.peg, 857138.3.206_22.peg, 857138.3.207_23.peg, 857138.3.208_26.peg, 857138.3.209_25.peg, 857138.3.210_24.peg, SMU56_RS08450, SMU56_RS08445, SMU56_RS03370, SMU56_RS03375, SMU56_RS04075, SMU56_RS04070, 857138.3.249_28.peg, SMU56_RS00410, SMU56_RS00415, SMU56_RS00405, SMU56_RS05335, SMU56_RS05340, SMU56_RS05345, SMU56_RS05200, SMU56_RS05185, 857138.3.247_23.peg, 857138.3.848_28.peg, 857138.3.849_27.peg, 857138.3.850_26.peg, 857138.3.854_23.peg, 857138.3.856_25.peg, I6L88_RS00540, SMU56_RS06020, SMU56_RS06010, SMU56_RS01465, SMU56_RS01470, SMU56_RS01475, SMU56_RS04650, 857138.3.1116.peg, 857138.3.352_8.peg, SMU56_RS05815, SMU56_RS05820, SMU56_RS05810, SMU56_RS05800, SMU56_RS05805, 857138.3.1732.peg, SMU56_RS07700, SMU56_RS07690, SMU56_RS07685, SMU56_RS07695, 857138.3.343_17.peg, SMU56_RS08420, 857138.3.176.peg, SMU56_RS03760, SMU56_RS03765, SMU56_RS03755, SMU56_RS02780, 857138.3.918.peg, SMU56_RS01360, SMU56_RS02020, WP_002281573.1, SMU56_RS02815, SMU56_RS08970, SMU56_RS02820, SMU56_RS00685, SMU56_RS00680